One subsystem of EMBL GEMs Selenomonas ruminantium AB3002, a genome-scale metabolic model of Selenomonas ruminantium AB3002: 26 reactions and 6 genes.
The model file names no subsystems; reactions are grouped by the subsystem or pathway that their identifiers have in BiGG, VMH, KEGG or MetaCyc, so a group may be only a fragment of its pathway.

1. Acetyl-CoA C-acyltransferase (dodecanoyl-CoA) (r), EC 2.3.1.9
   Acetyl-CoA + Dodecanoyl-CoA (n-C12:0CoA) ⇌ 3-Oxotetradecanoyl-CoA + CoA  (cytosol)

2. Acetyl-CoA carboxylase, EC 6.4.1.2
   Acetyl-CoA + ATP + Bicarbonate → ADP + H+ + Malonyl-CoA + Phosphate  (cytosol)

3. Malonyl-CoA-ACP transacylase, EC 2.3.1.86
   Acyl carrier protein + Malonyl-CoA ⇌ CoA + Malonyl-[acyl-carrier protein]  (cytosol)
   Genes: WP_029540601.1 or (WP_029540599.1 and WP_029540601.1)

4. Beta-ketoacyl-ACP synthase, EC 2.3.1.86
   Acetyl-ACP + H+ + Malonyl-[acyl-carrier protein] → Acyl carrier protein + Acetoacetyl-ACP + CO2  (cytosol)
   Genes: WP_029540596.1 or WP_029541425.1

5. Acetyl-CoA ACP transacylase, EC 2.3.1.86
   Acyl carrier protein + Acetyl-CoA ⇌ Acetyl-ACP + CoA  (cytosol)
   Genes: WP_029540596.1 or WP_029541425.1

6. Beta-ketoacyl-ACP synthase (2), EC 2.3.1.180
   Acetyl-CoA + H+ + Malonyl-[acyl-carrier protein] → Acetoacetyl-ACP + CO2 + CoA  (cytosol)
   Genes: WP_029540596.1 or WP_029541425.1

7. Malonyl-ACP decarboxylase, EC 4.1.1.87
   H+ + Malonyl-[acyl-carrier protein] → Acetyl-ACP + CO2  (cytosol)
   Genes: WP_029540596.1 or WP_029541425.1

8. Acyl-CoA dehydrogenase (octadecanoyl-CoA)
   FAD + Stearoyl-CoA (n-C18:0CoA) ⇌ FADH2 + Trans-Octadec-2-enoyl-CoA  (cytosol)

9. 3-cis-2-trans-enoyl-CoA isomerase, EC 5.3.3.8
   Octadecenoyl-CoA (n-C18:1CoA) ⇌ Trans-Octadec-2-enoyl-CoA  (cytosol)
   Genes: WP_029542762.1

10. 3-hydroxyacyl-CoA dehydratase (3-hydroxyoctadecanoyl-CoA), EC 4.2.1.134
   (S)-3-Hydroxyoctadecanoyl-CoA ⇌ H2O + Trans-Octadec-2-enoyl-CoA  (cytosol)
   Genes: WP_029545971.1

11. 3-cis-2-trans-enoyl-CoA isomerase, EC 5.3.3.8
   Tetradecenoyl-CoA (n-C14:1CoA) ⇌ Trans-Tetradec-2-enoyl-CoA  (cytosol)
   Genes: WP_029542762.1

12. 3-hydroxyacyl-CoA dehydratase (3-hydroxytetradecanoyl-CoA), EC 4.2.1.74
   (S)-3-Hydroxytetradecanoyl-CoA ⇌ H2O + Trans-Tetradec-2-enoyl-CoA  (cytosol)

13. 3-cis-2-trans-enoyl-CoA isomerase, EC 5.3.3.8
   Hexadecenoyl-CoA (n-C16:1CoA) ⇌ Trans-Hexadec-2-enoyl-CoA  (cytosol)
   Genes: WP_029542762.1

14. 3-hydroxyacyl-CoA dehydrogenase (3-oxotetradecanoyl-CoA), EC 1.1.1.35
   (S)-3-Hydroxytetradecanoyl-CoA + NAD+ → 3-Oxotetradecanoyl-CoA + H+ + NADH  (cytosol)
   Genes: WP_029542762.1

15. 3-hydroxyacyl-CoA dehydrogenase (acetoacetyl-CoA), EC 1.1.1.35
   Acetoacetyl-CoA + H+ + NADH ⇌ (S)-3-Hydroxybutanoyl-CoA + NAD+  (cytosol)

16. 3-hydroxyacyl-CoA dehydrogenase (acetoacetyl-CoA), EC 1.1.1.35
   (S)-3-Hydroxybutanoyl-CoA + NAD+ → Acetoacetyl-CoA + H+ + NADH  (cytosol)
   Genes: WP_029542762.1

17. 3-hydroxyacyl-CoA dehydrogenase (3-oxohexanoyl-CoA), EC 1.1.1.35
   3-Oxohexanoyl-CoA + H+ + NADH ⇌ (S)-3-Hydroxyhexanoyl-CoA + NAD+  (cytosol)

18. 3-hydroxyacyl-CoA dehydrogenase (3-oxohexanoyl-CoA), EC 1.1.1.35
   (S)-3-Hydroxyhexanoyl-CoA + NAD+ → 3-Oxohexanoyl-CoA + H+ + NADH  (cytosol)
   Genes: WP_029542762.1

19. 3-hydroxyacyl-CoA dehydrogenase (3-oxodecanoyl-CoA), EC 1.1.1.35
   3-Oxodecanoyl-CoA + H+ + NADH ⇌ (S)-3-Hydroxydecanoyl-CoA + NAD+  (cytosol)

20. 3-hydroxyacyl-CoA dehydrogenase (3-oxodecanoyl-CoA), EC 1.1.1.35
   (S)-3-Hydroxydecanoyl-CoA + NAD+ → 3-Oxodecanoyl-CoA + H+ + NADH  (cytosol)
   Genes: WP_029542762.1

21. 3-hydroxyacyl-CoA dehydrogenase (3-oxododecanoyl-CoA), EC 1.1.1.35
   3-Oxododecanoyl-CoA + H+ + NADH ⇌ (S)-3-Hydroxydodecanoyl-CoA + NAD+  (cytosol)

22. 3-hydroxyacyl-CoA dehydrogenase (3-oxododecanoyl-CoA), EC 1.1.1.35
   (S)-3-Hydroxydodecanoyl-CoA + NAD+ → 3-Oxododecanoyl-CoA + H+ + NADH  (cytosol)
   Genes: WP_029542762.1

23. 3-hydroxyacyl-CoA dehydrogenase (3-oxohexadecanoyl-CoA), EC 1.1.1.35
   3-Oxohexadecanoyl-CoA + H+ + NADH ⇌ (S)-3-Hydroxyhexadecanoyl-CoA + NAD+  (cytosol)

24. 3-hydroxyacyl-CoA dehydrogenase (3-oxohexadecanoyl-CoA), EC 1.1.1.35
   (S)-3-Hydroxyhexadecanoyl-CoA + NAD+ → 3-Oxohexadecanoyl-CoA + H+ + NADH  (cytosol)
   Genes: WP_029542762.1

25. 3-hydroxyacyl-CoA dehydrogenase (3-oxooctadecanoyl-CoA), peroxisomal, EC 1.1.1.35
   3-Oxooctadecanoyl-CoA + H+ + NADH ⇌ (S)-3-Hydroxyoctadecanoyl-CoA + NAD+  (cytosol)

26. 3-hydroxyacyl-CoA dehydrogenase (3-oxooctadecanoyl-CoA), EC 1.1.1.35
   (S)-3-Hydroxyoctadecanoyl-CoA + NAD+ → 3-Oxooctadecanoyl-CoA + H+ + NADH  (cytosol)
   Genes: WP_029542762.1

Subsystem: Membrane Lipid Metabolism